iAF1260 (Alef125/Biology): Reactions with no subsystem
Organism: an organism or community that the file does not name
22 reactions.

1. ALDD19x
   Phenylacetaldehyde + H2O + NAD+ -> Phenylacetic acid + 2 H+ + NADH  (cytosol)

2. DsbC:glutathione thiotransferase
   Protein disulfide isomerase II (oxidized) + 2 Reduced glutathione -> Protein disulfide isomerase II (reduced) + Oxidized glutathione  (periplasm)

3. DsbD reductase
   Fused thiol:disulfide interchange protein (oxidized) + Reduced thioredoxin -> Fused thiol:disulfide interchange protein (reduced) + Oxidized thioredoxin  (cytosol)

4. DsbG:glutathione thiotransferase
   Periplasmic disulfide isomerase/thiol-disulphide oxidase (oxidized) + 2 Reduced glutathione -> Periplasmic disulfide isomerase/thiol-disulphide oxidase (reduced) + Oxidized glutathione  (periplasm)

5. Flavodoxin reductase (NADPH), EC 1.19.1.1, 1.19.1.
   Flavodoxin (oxidized) - obsolete + H+ + NADPH -> Flavodoxin (reduced) - obsolete + NADP+  (cytosol)

6. Glutaredoxin reductase, EC 1.8.4.2
   Glutaredoxin (oxidized) + 2 Reduced glutathione -> Glutaredoxin (reduced) + Oxidized glutathione  (cytosol)

7. KAT2
   3-Oxohexanoyl-CoA + CoA -> Acetyl-CoA + Butanoyl-CoA  (cytosol) Closed in the default model.

8. Ec_biomass_iAF1260_WT_59p81M
   0.000223 10-Formyltetrahydrofolate [cytosol] + 0.000223 2-Demethylmenaquinol 8 [cytosol] + 0.000223 5-Methyltetrahydrofolate [cytosol] + 0.000279 Acetyl-CoA [cytosol] + 0.000223 Adenosylcobalamin [cytosol] + 0.4991 ala-L [cytosol] + 0.000223 S-Adenosyl-L-methionine [cytosol] + 0.2874 arg-L [cytosol] + 0.2342 asn-L [cytosol] + 0.2342 asp-L [cytosol] + 59.98 ATP C10H12N5O13P3 [cytosol] + 0.004512 Calcium [cytosol] + 0.000223 Chorismate [cytosol] + 0.004512 Chloride [cytosol] + 0.002944 Cardiolipin (tetrahexadecanoyl, n-C16:0) [periplasm] + 0.00229 Cardiolipin (tetrahexadec-9-enoyl, n-C16:1) [periplasm] + 0.00118 Cardiolipin (tetraoctadec-11-enoyl, n-C18:1) [periplasm] + 0.000168 CoA [cytosol] + 0.003008 Co2+ [cytosol] + 0.008151 Core oligosaccharide lipid A [extracellular space] + 0.1298 CTP C9H12N3O14P3 [cytosol] + 0.003008 Copper [cytosol] + 0.08899 cys-L [cytosol] + 0.02481 DATP C10H12N5O12P3 [cytosol] + 0.02561 DCTP C9H12N3O13P3 [cytosol] + 0.02561 DGTP C10H12N5O13P3 [cytosol] + 0.02481 DTTP C10H13N2O14P3 [cytosol] + 0.000223 Enterochelin [cytosol] + 0.000223 FAD [cytosol] + 0.006767 Fe2+ [cytosol] + 0.006767 Iron (Fe3+) [cytosol] + 0.2557 gln-L [cytosol] + 0.2557 glu-L [cytosol] + 0.5953 Glycine [cytosol] + 0.1542 Glycogen C6H10O5 [cytosol] + 0.000223 Reduced glutathione [cytosol] + 0.2091 GTP C10H12N5O14P3 [cytosol] + 54.613 H2O [cytosol] + 0.000223 Heme O C49H56FeN4O5 [cytosol] + 0.0921 his-L [cytosol] + 0.2823 ile-L [cytosol] + 0.1692 Potassium [cytosol] + 0.4378 leu-L [cytosol] + 0.3334 lys-L [cytosol] + 3.1e-05 Malonyl CoA C24H33N7O19P3S [cytosol] + 0.1493 met-L [cytosol] + 0.007519 Magnesium [cytosol] + 0.000223 5,10-Methylenetetrahydrofolate [cytosol] + 0.003008 Manganese [cytosol] + 0.003008 Molybdate [cytosol] + 0.000223 Menaquinol 8 [cytosol] + 0.001345 Two linked disacharide tripeptide murein units (uncrosslinked, middle of chain) [periplasm] + 0.000605 Two disacharide linked murein units, tripeptide crosslinked tetrapeptide (A2pm->D-ala) (middle of chain) [periplasm] + 0.005381 Two linked disacharide tetrapeptide murein units (uncrosslinked, middle of chain) [periplasm] + 0.005448 Two disacharide linked murein units, tetrapeptide corsslinked tetrapeptide (A2pm->D-ala) (middle of chain) [periplasm] + 0.000673 Three disacharide linked murein units (tetrapeptide crosslinked tetrapeptide (A2pm->D-ala) & tetrapeptide corsslinked tetrapeptide (A2pm->D-ala)) (middle of chain) [periplasm] + 0.001787 NAD+ [cytosol] + 4.5e-05 NADH [cytosol] + 0.000112 NADP+ [cytosol] + 0.000335 NADPH [cytosol] + 0.01128 Ammonium [cytosol] + 0.01237 Phosphatidylethanolamine (dihexadecanoyl, n-C16:0) [cytosol] + 0.0318 Phosphatidylethanolamine (dihexadecanoyl, n-C16:0) [periplasm] + 0.009618 Phosphatidylethanolamine (dihexadec-9enoyl, n-C16:1) [cytosol] + 0.02473 Phosphatidylethanolamine (dihexadec-9enoyl, n-C16:1) [periplasm] + 0.004957 Phosphatidylethanolamine (dioctadec-11-enoyl, n-C18:1) [cytosol] + 0.01275 Phosphatidylethanolamine (dioctadec-11-enoyl, n-C18:1) [periplasm] + 0.005702 Phosphatidylglycerol (dihexadecanoyl, n-C16:0) [cytosol] + 0.004897 Phosphatidylglycerol (dihexadecanoyl, n-C16:0) [periplasm] + 0.004435 Phosphatidylglycerol (dihexadec-9-enoyl, n-C16:1) [cytosol] + 0.003809 Phosphatidylglycerol (dihexadec-9-enoyl, n-C16:1) [periplasm] + 0.002286 Phosphatidylglycerol (dioctadec-11-enoyl, n-C18:1) [cytosol] + 0.001963 Phosphatidylglycerol (dioctadec-11-enoyl, n-C18:1) [periplasm] + 0.18 phe-L [cytosol] + 0.000223 Protoheme C34H30FeN4O4 [cytosol] + 0.2148 pro-L [cytosol] + 0.03327 Putrescine [cytosol] + 0.000223 Pyridoxal 5'-phosphate [cytosol] + 0.000223 Ubiquinol-8 [cytosol] + 0.000223 Riboflavin C17H20N4O6 [cytosol] + 0.2097 ser-L [cytosol] + 0.000223 Siroheme C42H36FeN4O16 [cytosol] + 0.00376 Sulfate [cytosol] + 0.006744 Spermidine [cytosol] + 9.8e-05 Succinyl-CoA [cytosol] + 0.000223 5,6,7,8-Tetrahydrofolate [cytosol] + 0.000223 Thiamine diphosphate [cytosol] + 0.2465 thr-L [cytosol] + 0.05523 trp-L [cytosol] + 0.134 tyr-L [cytosol] + 5.5e-05 Undecaprenyl diphosphate [cytosol] + 0.1401 UTP C9H11N2O15P3 [cytosol] + 0.4119 val-L [cytosol] + 0.003008 Zinc [cytosol] -> 59.81 ADP C10H12N5O10P2 [cytosol] + 59.81 H+ [cytosol] + 58.8062 Phosphate [cytosol] + 0.7498 Diphosphate [cytosol]

9. KAT3
   3-Oxooctanoyl-CoA + CoA -> Acetyl-CoA + Hexanoyl-CoA (n-C6:0CoA)  (cytosol) Closed in the default model.

10. KAT4
   3-Oxodecanoyl-CoA + CoA -> Acetyl-CoA + Octanoyl-CoA (n-C8:0CoA)  (cytosol) Closed in the default model.

11. KAT5
   3-Oxododecanoyl-CoA + CoA -> Acetyl-CoA + Decanoyl-CoA (n-C10:0CoA)  (cytosol) Closed in the default model.

12. KAT6
   3-Oxotetradecanoyl-CoA + CoA -> Acetyl-CoA + Dodecanoyl-CoA (n-C12:0CoA)  (cytosol) Closed in the default model.

13. KAT7
   3-Oxohexadecanoyl-CoA + CoA -> Acetyl-CoA + Tetradecanoyl-CoA (n-C14:0CoA)  (cytosol) Closed in the default model.

14. KAT8
   3oodcoa + CoA -> Acetyl-CoA + Palmitoyl-CoA (n-C16:0CoA)  (cytosol) Closed in the default model.

15. L-LACD2
   lac-L + Ubiquinone-8 -> Pyruvate + Ubiquinol-8  (cytosol) Closed in the default model.

16. L-LACD3
   lac-L + Menaquinone 8 -> Menaquinol 8 + Pyruvate  (cytosol) Closed in the default model.

17. ODECOAI
   Octadecenoyl-CoA (n-C18:1CoA) -> Trans-Octadec-2-enoyl-CoA  (cytosol)

18. Phosphonate hydrogenase (periplasm)
   Phosphonate + H2O -> Hydrogen + Phosphate  (periplasm)

19. Superoxide dismutase, EC 1.15.1.1
   2 H+ + 2 Superoxide anion -> Hydrogen peroxide + O2  (periplasm)

20. TDECOAI
   Tetradecenoyl-CoA (n-C14:1CoA) -> Trans-Tetradec-2-enoyl-CoA  (cytosol)

21. VPAMT
   3-Methyl-2-oxobutanoate + ala-L -> Pyruvate + val-L  (cytosol)

22. Ec_biomass_iAF1260_core_59p81M
   0.000223 10-Formyltetrahydrofolate [cytosol] + 0.000223 2-Octaprenyl-6-hydroxyphenol [cytosol] + 0.5137 ala-L [cytosol] + 0.000223 S-Adenosyl-L-methionine [cytosol] + 0.2958 arg-L [cytosol] + 0.2411 asn-L [cytosol] + 0.2411 asp-L [cytosol] + 59.984 ATP C10H12N5O13P3 [cytosol] + 0.004737 Calcium [cytosol] + 0.004737 Chloride [cytosol] + 0.000576 CoA [cytosol] + 0.003158 Co2+ [cytosol] + 0.1335 CTP C9H12N3O14P3 [cytosol] + 0.003158 Copper [cytosol] + 0.09158 cys-L [cytosol] + 0.02617 DATP C10H12N5O12P3 [cytosol] + 0.02702 DCTP C9H12N3O13P3 [cytosol] + 0.02702 DGTP C10H12N5O13P3 [cytosol] + 0.02617 DTTP C10H13N2O14P3 [cytosol] + 0.000223 FAD [cytosol] + 0.007106 Fe2+ [cytosol] + 0.007106 Iron (Fe3+) [cytosol] + 0.2632 gln-L [cytosol] + 0.2632 glu-L [cytosol] + 0.6126 Glycine [cytosol] + 0.2151 GTP C10H12N5O14P3 [cytosol] + 54.462 H2O [cytosol] + 0.09474 his-L [cytosol] + 0.2905 ile-L [cytosol] + 0.1776 Potassium [cytosol] + 0.01945 KDO(2)-lipid IV(A) [extracellular space] + 0.4505 leu-L [cytosol] + 0.3432 lys-L [cytosol] + 0.1537 met-L [cytosol] + 0.007895 Magnesium [cytosol] + 0.000223 5,10-Methylenetetrahydrofolate [cytosol] + 0.003158 Manganese [cytosol] + 0.003158 Molybdate [cytosol] + 0.01389 Two disacharide linked murein units, pentapeptide crosslinked tetrapeptide (A2pm->D-ala) (middle of chain) [periplasm] + 0.001831 NAD+ [cytosol] + 0.000447 NADP+ [cytosol] + 0.011843 Ammonium [cytosol] + 0.02233 Phosphatidylethanolamine (dihexadecanoyl, n-C16:0) [cytosol] + 0.04148 Phosphatidylethanolamine (dihexadecanoyl, n-C16:0) [periplasm] + 0.02632 Phosphatidylethanolamine (dihexadec-9enoyl, n-C16:1) [cytosol] + 0.04889 Phosphatidylethanolamine (dihexadec-9enoyl, n-C16:1) [periplasm] + 0.1759 phe-L [cytosol] + 0.000223 Protoheme C34H30FeN4O4 [cytosol] + 0.2211 pro-L [cytosol] + 0.000223 Pyridoxal 5'-phosphate [cytosol] + 0.000223 Riboflavin C17H20N4O6 [cytosol] + 0.2158 ser-L [cytosol] + 0.000223 Siroheme C42H36FeN4O16 [cytosol] + 0.003948 Sulfate [cytosol] + 0.000223 5,6,7,8-Tetrahydrofolate [cytosol] + 0.000223 Thiamine diphosphate [cytosol] + 0.2537 thr-L [cytosol] + 0.05684 trp-L [cytosol] + 0.1379 tyr-L [cytosol] + 5.5e-05 Undecaprenyl diphosphate [cytosol] + 0.1441 UTP C9H11N2O15P3 [cytosol] + 0.4232 val-L [cytosol] + 0.003158 Zinc [cytosol] -> 59.81 ADP C10H12N5O10P2 [cytosol] + 59.81 H+ [cytosol] + 59.806 Phosphate [cytosol] + 0.7739 Diphosphate [cytosol] Closed in the default model.